partial TCA cycle (obligate autotrophs) in an organism or community that the file does not name
Subsystem of bin_010 (David-Lee86/min-com-choc), a genome-scale metabolic model of an organism or community that the file does not name. It holds 8 reactions and 11 genes.

reaction | equation | compartment | EC | gene rule | PMID
FUMHYDR-RXN: (S)-Malate hydro-lyase | (S)-malate <=> fumarate + H2O | cytosol | - | bin_010_contig20_139896_141548_+ | -
RXN-14971 | an electron-transfer quinone + succinate <=> an electron-transfer quinol + fumarate | cytosol | - | (bin_010_contig14_67511_68029_-) or (bin_010_contig14_68026_68781_-) or (bin_010_contig14_66376_67158_-) | -
MALATE-DEHYDROGENASE-ACCEPTOR-RXN: Malate dehydrogenase (ubiquinone 8 as acceptor) | an electron-transfer quinone + (S)-malate <=> an electron-transfer quinol + oxaloacetate | cytosol | - | bin_010_contig18_95359_96501_- | -
CITSYN-RXN: Citrate oxaloacetate-lyase ((pro-3S)-CH2COO- -> acetyl-CoA) | acetyl-CoA + H2O + oxaloacetate => citrate + coenzyme A + H+ | cytosol | - | (bin_010_contig18_186374_187375_+) or (bin_010_contig18_187348_187683_+) | -
ACONITATEDEHYDR-RXN: citrate hydro-lyase | citrate <=> cis-aconitate + H2O | cytosol | - | - | -
ACONITATEHYDR-RXN: cis-aconitate hydratase | cis-aconitate + H2O <=> D-threo-isocitrate | cytosol | - | - | -
ISOCITDEH-RXN: IDH (ambiguous) | D-threo-isocitrate + NADP+ <=> 2-oxoglutarate + CO2 + NADPH | cytosol | - | bin_010_contig13_119037_120107_- | -
PEPCARBOX-RXN: PEP carboxylase | phosphoenolpyruvate + hydrogencarbonate => phosphate + oxaloacetate | cytosol | - | (bin_010_contig34_107849_108160_-) or (bin_010_contig34_108485_110242_-) or (bin_010_contig34_108154_108384_-) | -